AGORA2 Escherichia coli DEC4B: Transport, periplasmatic (part 3 of 5)
Organism: Escherichia coli DEC4B
1139 reactions.

449. Deoxyribose transport via ABC system, periplasmatic
   ATP [cytosol] + 2-deoxy-D-ribose [periplasm] + Water [cytosol] => ADP [cytosol] + 2-deoxy-D-ribose [cytosol] + proton [cytosol] + hydrogenphosphate [cytosol]

450. Deoxyuridine diffusion extracellular to periplasm
   Deoxyuridine [extracellular space] <=> Deoxyuridine [periplasm]

451. deoxyuridine transport in via proton symport, periplasmatic
   Deoxyuridine [periplasm] + proton [periplasm] => Deoxyuridine [cytosol] + proton [cytosol]

452. Dextrorphan O-Glucuronide diffusion extracellular to periplasm
   Dextrorphan O-Glucuronide [extracellular space] <=> Dextrorphan O-Glucuronide [periplasm]

453. Glucuronate transport in via proton symport Dextrorphan O-Glucuronide, periplasmatic
   Dextrorphan O-Glucuronide [periplasm] + proton [periplasm] => Dextrorphan O-Glucuronide [cytosol] + proton [cytosol]

454. beta-glucuronidase reaction product export Dextrorphan, periplasmatic
   Dextrorphan [cytosol] => Dextrorphan [periplasm]

455. Dextrorphan diffusion extracellular to periplasm
   Dextrorphan [extracellular space] <=> Dextrorphan [periplasm]

456. Efavirenz Glucuronide diffusion extracellular to periplasm
   Efavirenz Glucuronide [extracellular space] <=> Efavirenz Glucuronide [periplasm]

457. Glucuronate transport in via proton symport Efavirenz Glucuronide, periplasmatic
   Efavirenz Glucuronide [periplasm] + proton [periplasm] => Efavirenz Glucuronide [cytosol] + proton [cytosol]

458. beta-glucuronidase reaction product export Efavirenz, periplasmatic
   Efavirenz [cytosol] => Efavirenz [periplasm]

459. Efavirenz diffusion extracellular to periplasm
   Efavirenz [extracellular space] <=> Efavirenz [periplasm]

460. Eltrombopag Glucuronide (M2) diffusion extracellular to periplasm
   Eltrombopag Glucuronide (M2) [extracellular space] <=> Eltrombopag Glucuronide (M2) [periplasm]

461. Glucuronate transport in via proton symport Eltrombopag Glucuronide (M2), periplasmatic
   Eltrombopag Glucuronide (M2) [periplasm] + proton [periplasm] => Eltrombopag Glucuronide (M2) [cytosol] + proton [cytosol]

462. Eltrombopag M3 (Glucuronide Conjugate) diffusion extracellular to periplasm
   Eltrombopag M3 (Glucuronide Conjugate) [extracellular space] <=> Eltrombopag M3 (Glucuronide Conjugate) [periplasm]

463. Glucuronate transport in via proton symport Eltrombopag M3 (Glucuronide Conjugate), periplasmatic
   Eltrombopag M3 (Glucuronide Conjugate) [periplasm] + proton [periplasm] => Eltrombopag M3 (Glucuronide Conjugate) [cytosol] + proton [cytosol]

464. Eltrombopag M4 (Glucuronide Conjugate) diffusion extracellular to periplasm
   Eltrombopag M4 (Glucuronide Conjugate) [extracellular space] <=> Eltrombopag M4 (Glucuronide Conjugate) [periplasm]

465. Glucuronate transport in via proton symport Eltrombopag M4 (Glucuronide Conjugate), periplasmatic
   Eltrombopag M4 (Glucuronide Conjugate) [periplasm] + proton [periplasm] => Eltrombopag M4 (Glucuronide Conjugate) [cytosol] + proton [cytosol]

466. beta-glucuronidase reaction product export Eltrombopag, periplasmatic
   Eltrombopag [cytosol] => Eltrombopag [periplasm]

467. Eltrombopag diffusion extracellular to periplasm
   Eltrombopag [extracellular space] <=> Eltrombopag [periplasm]

468. 17beta-estradiol 3-glucosiduronic acid diffusion extracellular to periplasm
   17beta-estradiol 3-glucosiduronic acid [extracellular space] <=> 17beta-estradiol 3-glucosiduronic acid [periplasm]

469. Glucuronate transport in via proton symport estradiol-17-glucuronide, periplasmatic
   17beta-estradiol 3-glucosiduronic acid [periplasm] + proton [periplasm] => 17beta-estradiol 3-glucosiduronic acid [cytosol] + proton [cytosol]

470. beta-glucuronidase reaction product export estradiol, periplasmatic
   Estradiol c [cytosol] => Estradiol c [periplasm]

471. estradiol diffusion extracellular to periplasm
   Estradiol c [extracellular space] <=> Estradiol c [periplasm]

472. 16-Glucuronide-estriol diffusion extracellular to periplasm
   16-Glucuronide-estriol [extracellular space] <=> 16-Glucuronide-estriol [periplasm]

473. Glucuronate transport in via proton symport estriol-16-glucuronide, periplasmatic
   16-Glucuronide-estriol [periplasm] + proton [periplasm] => 16-Glucuronide-estriol [cytosol] + proton [cytosol]

474. beta-glucuronidase reaction product export estriol, periplasmatic
   Estriol c [cytosol] => Estriol c [periplasm]

475. estriol diffusion extracellular to periplasm
   Estriol c [extracellular space] <=> Estriol c [periplasm]

476. estrone 3-glucosiduronic acid diffusion extracellular to periplasm
   estrone 3-glucosiduronic acid [extracellular space] <=> estrone 3-glucosiduronic acid [periplasm]

477. Glucuronate transport in via proton symport Estrone-3-glucuronide, periplasmatic
   estrone 3-glucosiduronic acid [periplasm] + proton [periplasm] => estrone 3-glucosiduronic acid [cytosol] + proton [cytosol]

478. estrone diffusion extracellular to periplasm
   Estrone cytosol [extracellular space] <=> Estrone cytosol [periplasm]

479. beta-glucuronidase reaction product export estrone, periplasmatic
   Estrone cytosol [cytosol] => Estrone cytosol [periplasm]

480. etha[c] diffusion extracellular to periplasm
   Ethanolamine [extracellular space] <=> Ethanolamine [periplasm]

481. Ethanolamine transport in via proton symport, periplasmatic
   Ethanolamine [periplasm] + proton [periplasm] => Ethanolamine [cytosol] + proton [cytosol]

482. ethanesulfonate diffusion extracellular to periplasm
   ethanesulfonate [extracellular space] <=> ethanesulfonate [periplasm]

483. ethanesulfonate transport via ABC system, periplasmatic
   ATP [cytosol] + ethanesulfonate [periplasm] + Water [cytosol] => ADP [cytosol] + ethanesulfonate [cytosol] + proton [cytosol] + hydrogenphosphate [cytosol]

484. ethanol diffusion extracellular to periplasm
   Ethanol [extracellular space] <=> Ethanol [periplasm]

485. ethanol reversible transport via proton symport, periplasmatic
   Ethanol [periplasm] + proton [periplasm] <=> Ethanol [cytosol] + proton [cytosol]

486. Ezetimibe Glucuronide diffusion extracellular to periplasm
   Ezetimibe Glucuronide [extracellular space] <=> Ezetimibe Glucuronide [periplasm]

487. Glucuronate transport in via proton symport Ezetimibe Glucuronide, periplasmatic
   Ezetimibe Glucuronide [periplasm] + proton [periplasm] => Ezetimibe Glucuronide [cytosol] + proton [cytosol]

488. beta-glucuronidase reaction product export Ezetimibe, periplasmatic
   Ezetimibe [cytosol] => Ezetimibe [periplasm]

489. Ezetimibe diffusion extracellular to periplasm
   Ezetimibe [extracellular space] <=> Ezetimibe [periplasm]

490. formaldehyde diffusion extracellular to periplasm
   formaldehyde [extracellular space] <=> formaldehyde [periplasm]

491. Free Diffusion, periplasmatic
   formaldehyde [periplasm] <=> formaldehyde [cytosol]

492. 5-Fluorocytosine diffusion extracellular to periplasm
   5-Fluorocytosine [extracellular space] <=> 5-Fluorocytosine [periplasm]

493. 5-fluorocytosine transport via Faciliated Diffusion, periplasmatic
   5-Fluorocytosine [periplasm] <=> 5-Fluorocytosine [cytosol]

494. Fe2+ diffusion extracellular to periplasm
   Fe2+ [extracellular space] <=> Fe2+ [periplasm]

495. iron (II) transport via ABC system, periplasmatic
   ATP [cytosol] + Fe2+ [periplasm] + Water [cytosol] => ADP [cytosol] + Fe2+ [cytosol] + proton [cytosol] + hydrogenphosphate [cytosol]

496. Fe3+ diffusion extracellular to periplasm
   Fe3+ [extracellular space] <=> Fe3+ [periplasm]

497. iron (III) transport via ABC system, periplasmatic, EC 3.6.3.30
   ATP [cytosol] + Fe3+ [periplasm] + Water [cytosol] => ADP [cytosol] + Fe3+ [cytosol] + proton [cytosol] + hydrogenphosphate [cytosol]

498. iron III transport, periplasmatic
   Fe3+ [periplasm] => Fe3+ [cytosol]

499. Ferrichrome diffusion extracellular to periplasm
   Ferrichrome [extracellular space] <=> Ferrichrome [periplasm]

500. Ferrichrome transport via ABC module, periplasmatic, EC 3.6.3.34
   ATP [cytosol] + Ferrichrome [periplasm] + Water [cytosol] => ADP [cytosol] + Ferrichrome [cytosol] + proton [cytosol] + hydrogenphosphate [cytosol]

501. Folate secretion, periplasmatic
   Folate [cytosol] => Folate [periplasm]

502. Folate diffusion extracellular to periplasm
   Folate [extracellular space] <=> Folate [periplasm]

503. Formate diffusion extracellular to periplasm
   Formate [extracellular space] <=> Formate [periplasm]

504. formate transport in via proton symport, periplasmatic
   Formate [periplasm] + proton [periplasm] <=> Formate [cytosol] + proton [cytosol]

505. D-Fructuronate diffusion extracellular to periplasm
   D-Fructuronate [extracellular space] <=> D-Fructuronate [periplasm]

506. D-fructuronate transport via proton symport, reversible, periplasmatic
   D-Fructuronate [periplasm] + proton [periplasm] <=> D-Fructuronate [cytosol] + proton [cytosol]

507. D-Fructose diffusion extracellular to periplasm
   D-Fructose [extracellular space] <=> D-Fructose [periplasm]

508. D-fructose transport via PEP:Pyr PTS, periplasmatic
   D-Fructose [periplasm] + Phosphoenolpyruvate [cytosol] => D-Fructose 1-phosphate [cytosol] + Pyruvate [cytosol]

509. L-Fucose 1-phosphate diffusion extracellular to periplasm
   L-Fucose 1-phosphate [extracellular space] <=> L-Fucose 1-phosphate [periplasm]

510. Fucose 1-phosphate transport via phosphate antiport, periplasmatic
   L-Fucose 1-phosphate [periplasm] + 2 hydrogenphosphate [cytosol] <=> L-Fucose 1-phosphate [cytosol] + 2 hydrogenphosphate [periplasm]

511. Fumarate diffusion extracellular to periplasm
   Fumarate [extracellular space] <=> Fumarate [periplasm]

512. Fumarate transport via proton symport (2 H), periplasmatic
   Fumarate [periplasm] + 2 proton [periplasm] => Fumarate [cytosol] + 2 proton [cytosol]

513. Fumarate transport via diffusion, periplasmatic
   Fumarate [cytosol] <=> Fumarate [periplasm]

514. fumarate irreversible transport via symport, periplasmatic
   Fumarate [periplasm] + proton [periplasm] => Fumarate [cytosol] + proton [cytosol]

515. fluvstatin-glucuronide diffusion extracellular to periplasm
   fluvstatin-glucuronide [extracellular space] <=> fluvstatin-glucuronide [periplasm]

516. Glucuronate transport in via proton symport fluvstatin-glucuronide, periplasmatic
   fluvstatin-glucuronide [periplasm] + proton [periplasm] => fluvstatin-glucuronide [cytosol] + proton [cytosol]

517. des-isopropyl-dihydro-fluvastatin-tetranor-glucuronide diffusion extracellular to periplasm
   des-isopropyl-dihydro-fluvastatin-tetranor-glucuronide [extracellular space] <=> des-isopropyl-dihydro-fluvastatin-tetranor-glucuronide [periplasm]

518. Glucuronate transport in via proton symport des-isopropyl-dihydro-fluvastatin-tetranor-glucuronide, periplasmatic
   des-isopropyl-dihydro-fluvastatin-tetranor-glucuronide [periplasm] + proton [periplasm] => des-isopropyl-dihydro-fluvastatin-tetranor-glucuronide [cytosol] + proton [cytosol]

519. beta-glucuronidase reaction product export des-isopropyl-dihydro-fluvastatin-tetranor, periplasmatic
   des-isopropyl-dihydro-fluvastatin-tetranor [cytosol] => des-isopropyl-dihydro-fluvastatin-tetranor [periplasm]

520. des-isopropyl-dihydro-fluvastatin-tetranor diffusion extracellular to periplasm
   des-isopropyl-dihydro-fluvastatin-tetranor [extracellular space] <=> des-isopropyl-dihydro-fluvastatin-tetranor [periplasm]

521. beta-glucuronidase reaction product export fluvastatin, periplasmatic
   fluvastatin [cytosol] => fluvastatin [periplasm]

522. fluvastatin diffusion extracellular to periplasm
   fluvastatin [extracellular space] <=> fluvastatin [periplasm]

523. D-Glucose 6-phosphate diffusion extracellular to periplasm
   D-Glucose 6-phosphate [extracellular space] <=> D-Glucose 6-phosphate [periplasm]

524. Glucose-6-phosphate transport via phosphate antiport, periplasmatic
   D-Glucose 6-phosphate [periplasm] + 2 hydrogenphosphate [cytosol] => D-Glucose 6-phosphate [cytosol] + 2 hydrogenphosphate [periplasm]

525. D-Galactonate diffusion extracellular to periplasm
   D-Galactonate [extracellular space] <=> D-Galactonate [periplasm]

526. D-galactonate transport via proton symport, reversible, periplasmatic
   D-Galactonate [periplasm] + proton [periplasm] <=> D-Galactonate [cytosol] + proton [cytosol]

527. D-Galactarate diffusion extracellular to periplasm
   D-Galactarate [extracellular space] <=> D-Galactarate [periplasm]

528. galactarate transport in via proton symport, periplasmatic
   D-Galactarate [periplasm] + proton [periplasm] <=> D-Galactarate [cytosol] + proton [cytosol]

529. galactitol diffusion extracellular to periplasm
   galactitol [extracellular space] <=> galactitol [periplasm]

530. Galactitol transport via PEP:Pyr PTS, periplasmatic
   galactitol [periplasm] + Phosphoenolpyruvate [cytosol] => Galactitol 1-phosphate [cytosol] + Pyruvate [cytosol]

531. galacturonate transport in via proton symport, periplasmatic
   D-Galacturonate [cytosol] + proton [cytosol] <=> D-Galacturonate [periplasm] + proton [periplasm]

532. D-Galacturonate diffusion extracellular to periplasm
   D-Galacturonate [extracellular space] <=> D-Galacturonate [periplasm]

533. D-Galactose diffusion extracellular to periplasm
   D-Galactose [extracellular space] <=> D-Galactose [periplasm]

534. D-galactose transport via ABC system, periplasmatic, EC 3.6.3.17
   ATP [cytosol] + D-Galactose [periplasm] + Water [cytosol] => ADP [cytosol] + D-Galactose [cytosol] + proton [cytosol] + hydrogenphosphate [cytosol]

535. Galactose Transport (Uniport), periplasmatic
   D-Galactose [periplasm] <=> D-Galactose [cytosol]

536. D-Galactose Transport via Proton Symport, periplasmatic
   D-Galactose [periplasm] + 2 proton [periplasm] => D-Galactose [cytosol] + 2 proton [cytosol]

537. D-Glucosamine diffusion extracellular to periplasm
   D-Glucosamine [extracellular space] <=> D-Glucosamine [periplasm]

538. D-glucosamine transport via PEP:Pyr PTS, periplasmatic
   D-Glucosamine [periplasm] + Phosphoenolpyruvate [cytosol] => D-Glucosamine 6-phosphate [cytosol] + Pyruvate [cytosol]

539. gamma-butyrobetaine transport, periplasmatic
   gamma-butyrobetaine [cytosol] => gamma-butyrobetaine [periplasm]

540. Glycocholate diffusion extracellular to periplasm
   glycocholate [extracellular space] <=> glycocholate [periplasm]

541. glucuronide-conjugate of 3-methoxy-acetaminophen diffusion extracellular to periplasm
   glucuronide-conjugate of 3-methoxy-acetaminophen [extracellular space] <=> glucuronide-conjugate of 3-methoxy-acetaminophen [periplasm]

542. Glucuronate transport in via proton symport glucuronide-conjugate of 3-methoxy-acetaminophen, periplasmatic
   glucuronide-conjugate of 3-methoxy-acetaminophen [periplasm] + proton [periplasm] => glucuronide-conjugate of 3-methoxy-acetaminophen [cytosol] + proton [cytosol]

543. D-gluconate diffusion extracellular to periplasm
   D-gluconate [extracellular space] <=> D-gluconate [periplasm]

544. D-gluconate transport via proton symport, reversible, periplasmatic
   D-gluconate [periplasm] + proton [periplasm] <=> D-gluconate [cytosol] + proton [cytosol]

545. D-glucarate(2-) diffusion extracellular to periplasm
   D-glucarate(2-) [extracellular space] <=> D-glucarate(2-) [periplasm]

546. glucarate transport in via proton symport, periplasmatic
   D-glucarate(2-) [periplasm] + proton [periplasm] <=> D-glucarate(2-) [cytosol] + proton [cytosol]

547. D-glucuronate diffusion extracellular to periplasm
   D-glucuronate [extracellular space] <=> D-glucuronate [periplasm]

548. glucuronate transport in via proton symport, periplasmatic
   D-glucuronate [periplasm] + proton [periplasm] <=> D-glucuronate [cytosol] + proton [cytosol]

549. D-glucose diffusion extracellular to periplasm
   D-glucose [extracellular space] <=> D-glucose [periplasm]

550. D-glucose transport via ABC system, periplasmatic, EC 3.6.3.17
   ATP [cytosol] + D-glucose [periplasm] + Water [cytosol] => ADP [cytosol] + D-glucose [cytosol] + proton [cytosol] + hydrogenphosphate [cytosol]

551. D-glucose transport via PEP:Pyr PTS, periplasmatic
   D-glucose [periplasm] + Phosphoenolpyruvate [cytosol] => D-Glucose 6-phosphate [cytosol] + Pyruvate [cytosol]

552. L-glutamine diffusion extracellular to periplasm
   L-glutamine [extracellular space] <=> L-glutamine [periplasm]

553. L-glutamine transport via ABC system, periplasmatic, EC 3.6.3.21
   ATP [cytosol] + L-glutamine [periplasm] + Water [cytosol] => ADP [cytosol] + L-glutamine [cytosol] + proton [cytosol] + hydrogenphosphate [cytosol]

554. L-glutamine reversible transport via proton symport, periplasmatic
   L-glutamine [periplasm] + proton [periplasm] <=> L-glutamine [cytosol] + proton [cytosol]

555. Galantamine Glucuronide diffusion extracellular to periplasm
   Galantamine Glucuronide [extracellular space] <=> Galantamine Glucuronide [periplasm]

556. Glucuronate transport in via proton symport Galantamine Glucuronide, periplasmatic
   Galantamine Glucuronide [periplasm] + proton [periplasm] => Galantamine Glucuronide [cytosol] + proton [cytosol]

557. beta-glucuronidase reaction product export Galantamine, periplasmatic
   Galantamine [cytosol] => Galantamine [periplasm]

558. Galantamine diffusion extracellular to periplasm
   Galantamine [extracellular space] <=> Galantamine [periplasm]

559. L-glutamate diffusion extracellular to periplasm
   L-glutamate [extracellular space] <=> L-glutamate [periplasm]

560. L-glutamate transport via ABC system, periplasmatic, EC 3.6.3.21
   ATP [cytosol] + L-glutamate [periplasm] + Water [cytosol] => ADP [cytosol] + L-glutamate [cytosol] + proton [cytosol] + hydrogenphosphate [cytosol]

561. L-glutamate transport in via proton symport, periplasmatic
   L-glutamate [periplasm] + proton [periplasm] => L-glutamate [cytosol] + proton [cytosol]

562. Major Facilitator (Mfs) Tcdb:2.A.18.6.3, periplasmatic
   L-glutamate [periplasm] + Sodium [periplasm] => L-glutamate [cytosol] + Sodium [cytosol]

563. Glycyl-L-asparagine diffusion extracellular to periplasm
   Glycyl-L-asparagine [extracellular space] <=> Glycyl-L-asparagine [periplasm]

564. Glycyl-L-asparagine transport via ABC system, periplasmatic
   ATP [cytosol] + Glycyl-L-asparagine [periplasm] + Water [cytosol] => ADP [cytosol] + Glycyl-L-asparagine [cytosol] + proton [cytosol] + hydrogenphosphate [cytosol]

565. Glycyl-L-aspartate diffusion extracellular to periplasm
   Glycyl-L-aspartate [extracellular space] <=> Glycyl-L-aspartate [periplasm]

566. Glycyl-L-aspartate transport via ABC system, periplasmatic
   ATP [cytosol] + Glycyl-L-aspartate [periplasm] + Water [cytosol] => ADP [cytosol] + Glycyl-L-aspartate [cytosol] + proton [cytosol] + hydrogenphosphate [cytosol]

567. glycine betaine diffusion extracellular to periplasm
   glycine betaine [extracellular space] <=> glycine betaine [periplasm]

568. Glycine betaine transport via ABC system, periplasmatic
   ATP [cytosol] + glycine betaine [periplasm] + Water [cytosol] => ADP [cytosol] + glycine betaine [cytosol] + proton [cytosol] + hydrogenphosphate [cytosol]

569. Glycine betaine transport via proton symport, reversible, periplasmatic
   glycine betaine [periplasm] + proton [periplasm] <=> glycine betaine [cytosol] + proton [cytosol]

570. Glycerol 3-phosphate diffusion extracellular to periplasm
   Glycerol 3-phosphate [extracellular space] <=> Glycerol 3-phosphate [periplasm]

571. sn-Glycerol 3-phosphate transport via ABC system, periplasmatic, EC 3.6.3.20
   ATP [cytosol] + Glycerol 3-phosphate [periplasm] + Water [cytosol] => ADP [cytosol] + Glycerol 3-phosphate [cytosol] + proton [cytosol] + hydrogenphosphate [cytosol]

572. glycerol-3-phosphate transport in via proton symport irreversible, periplasmatic
   Glycerol 3-phosphate [periplasm] + proton [periplasm] => Glycerol 3-phosphate [cytosol] + proton [cytosol]

573. Gly-Cys diffusion extracellular to periplasm
   Gly-Cys [extracellular space] <=> Gly-Cys [periplasm]

574. Gly-Cys ABC transporter, periplasmatic
   ATP [cytosol] + Gly-Cys [periplasm] + Water [cytosol] => ADP [cytosol] + Gly-Cys [cytosol] + proton [cytosol] + hydrogenphosphate [cytosol]

575. Glycerol diffusion extracellular to periplasm
   Glycerol [extracellular space] <=> Glycerol [periplasm]

576. Glycerol Transport via Channel, periplasmatic
   Glycerol [cytosol] <=> Glycerol [periplasm]

577. Glycyl-L-glutamine diffusion extracellular to periplasm
   Glycyl-L-glutamine [extracellular space] <=> Glycyl-L-glutamine [periplasm]

578. Glycyl-L-glutamine transport via ABC system, periplasmatic
   ATP [cytosol] + Glycyl-L-glutamine [periplasm] + Water [cytosol] => ADP [cytosol] + Glycyl-L-glutamine [cytosol] + proton [cytosol] + hydrogenphosphate [cytosol]

579. Glycyl-L-glutamate diffusion extracellular to periplasm
   Glycyl-L-glutamate [extracellular space] <=> Glycyl-L-glutamate [periplasm]

580. Glycyl-L-glutamate transport via ABC system, periplasmatic
   ATP [cytosol] + Glycyl-L-glutamate [periplasm] + Water [cytosol] => ADP [cytosol] + Glycyl-L-glutamate [cytosol] + proton [cytosol] + hydrogenphosphate [cytosol]

581. Glycylleucine diffusion extracellular to periplasm
   Glycylleucine [extracellular space] <=> Glycylleucine [periplasm]

582. Transport of Glycylleucine by the Apical Pept1 Amino Acid Transporters, periplasmatic
   Glycylleucine [periplasm] + proton [periplasm] => Glycylleucine [cytosol] + proton [cytosol]

583. Glycyl-L-methionine diffusion extracellular to periplasm
   Glycyl-L-methionine [extracellular space] <=> Glycyl-L-methionine [periplasm]

584. Glycyl-L-methionine transport via ABC system, periplasmatic
   ATP [cytosol] + Glycyl-L-methionine [periplasm] + Water [cytosol] => ADP [cytosol] + Glycyl-L-methionine [cytosol] + proton [cytosol] + hydrogenphosphate [cytosol]

585. Glycylphenylalanine diffusion extracellular to periplasm
   Glycylphenylalanine [extracellular space] <=> Glycylphenylalanine [periplasm]

586. Glycyl-L-phenylalanine transport via ABC system, periplasmatic
   ATP [cytosol] + Glycylphenylalanine [periplasm] + Water [cytosol] => ADP [cytosol] + Glycylphenylalanine [cytosol] + proton [cytosol] + hydrogenphosphate [cytosol]

587. Glycylproline diffusion extracellular to periplasm
   Glycylproline [extracellular space] <=> Glycylproline [periplasm]

588. Glycyl-L-proline transport via ABC system, periplasmatic
   ATP [cytosol] + Glycylproline [periplasm] + Water [cytosol] => ADP [cytosol] + Glycylproline [cytosol] + proton [cytosol] + hydrogenphosphate [cytosol]

589. Glycyl-L-tyrosine diffusion extracellular to periplasm
   Glycyl-L-tyrosine [extracellular space] <=> Glycyl-L-tyrosine [periplasm]

590. Glycyl-L-tyrosine transport via ABC system, periplasmatic
   ATP [cytosol] + Glycyl-L-tyrosine [periplasm] + Water [cytosol] => ADP [cytosol] + Glycyl-L-tyrosine [cytosol] + proton [cytosol] + hydrogenphosphate [cytosol]

591. Glycine diffusion extracellular to periplasm
   Glycine [extracellular space] <=> Glycine [periplasm]

592. Glycine Reversible Transport via Proton Symport, periplasmatic
   Glycine [periplasm] + proton [periplasm] <=> Glycine [cytosol] + proton [cytosol]

593. Gemfibrozil 1-O-Beta-Glucuronide diffusion extracellular to periplasm
   Gemfibrozil 1-O-Beta-Glucuronide [extracellular space] <=> Gemfibrozil 1-O-Beta-Glucuronide [periplasm]

594. Glucuronate transport in via proton symport Gemfibrozil 1-O-Beta-Glucuronide, periplasmatic
   Gemfibrozil 1-O-Beta-Glucuronide [periplasm] + proton [periplasm] => Gemfibrozil 1-O-Beta-Glucuronide [cytosol] + proton [cytosol]

595. M3 Glucuronide diffusion extracellular to periplasm
   M3 Glucuronide [extracellular space] <=> M3 Glucuronide [periplasm]

596. Glucuronate transport in via proton symport M3 Glucuronide, periplasmatic
   M3 Glucuronide [periplasm] + proton [periplasm] => M3 Glucuronide [cytosol] + proton [cytosol]

597. beta-glucuronidase reaction product export Gemfibrozil M3 (Benzoic Acid Metabolite), periplasmatic
   Gemfibrozil M3 (Benzoic Acid Metabolite) [cytosol] => Gemfibrozil M3 (Benzoic Acid Metabolite) [periplasm]

598. Gemfibrozil M3 (Benzoic Acid Metabolite) diffusion extracellular to periplasm
   Gemfibrozil M3 (Benzoic Acid Metabolite) [extracellular space] <=> Gemfibrozil M3 (Benzoic Acid Metabolite) [periplasm]

599. M2 Glucuronide diffusion extracellular to periplasm
   M2 Glucuronide [extracellular space] <=> M2 Glucuronide [periplasm]

600. Glucuronate transport in via proton symport M2 Glucuronide, periplasmatic
   M2 Glucuronide [periplasm] + proton [periplasm] => M2 Glucuronide [cytosol] + proton [cytosol]

601. beta-glucuronidase reaction product export Gemfibrozil M2 (Benzyl Alcohol Metabolite), periplasmatic
   Gemfibrozil M2 (Benzyl Alcohol Metabolite) [cytosol] => Gemfibrozil M2 (Benzyl Alcohol Metabolite) [periplasm]

602. Gemfibrozil M2 (Benzyl Alcohol Metabolite) diffusion extracellular to periplasm
   Gemfibrozil M2 (Benzyl Alcohol Metabolite) [extracellular space] <=> Gemfibrozil M2 (Benzyl Alcohol Metabolite) [periplasm]

603. M1 Glucuronide diffusion extracellular to periplasm
   M1 Glucuronide [extracellular space] <=> M1 Glucuronide [periplasm]

604. Glucuronate transport in via proton symport M1 Glucuronide, periplasmatic
   M1 Glucuronide [periplasm] + proton [periplasm] => M1 Glucuronide [cytosol] + proton [cytosol]

605. beta-glucuronidase reaction product export Gemfibrozil M1 (4-Ring Hydroxylated Metabolite), periplasmatic
   Gemfibrozil M1 (4-Ring Hydroxylated Metabolite) [cytosol] => Gemfibrozil M1 (4-Ring Hydroxylated Metabolite) [periplasm]

606. Gemfibrozil M1 (4-Ring Hydroxylated Metabolite) diffusion extracellular to periplasm
   Gemfibrozil M1 (4-Ring Hydroxylated Metabolite) [extracellular space] <=> Gemfibrozil M1 (4-Ring Hydroxylated Metabolite) [periplasm]

607. beta-glucuronidase reaction product export Gemfibrozil, periplasmatic
   Gemfibrozil [cytosol] => Gemfibrozil [periplasm]

608. Gemfibrozil diffusion extracellular to periplasm
   Gemfibrozil [extracellular space] <=> Gemfibrozil [periplasm]

609. Guanosine diffusion extracellular to periplasm
   Guanosine [extracellular space] <=> Guanosine [periplasm]

610. Guanosine Transport in via Proton Symport Reversible, periplasmatic
   Guanosine [periplasm] + proton [periplasm] <=> Guanosine [cytosol] + proton [cytosol]

611. glucuronide-thiomethyl-acetaminophen conjugate diffusion extracellular to periplasm
   glucuronide-thiomethyl-acetaminophen conjugate [extracellular space] <=> glucuronide-thiomethyl-acetaminophen conjugate [periplasm]

612. Glucuronate transport in via proton symport glucuronide-thiomethyl-acetaminophen conjugate, periplasmatic
   glucuronide-thiomethyl-acetaminophen conjugate [periplasm] + proton [periplasm] => glucuronide-thiomethyl-acetaminophen conjugate [cytosol] + proton [cytosol]

613. Water diffusion extracellular to periplasm
   Water [extracellular space] <=> Water [periplasm]

614. H2O Transport via Diffusion, periplasmatic
   Water [periplasm] <=> Water [cytosol]

615. hydrogen transport, periplasmatic
   Hydrogen [cytosol] <=> Hydrogen [periplasm]

616. Hydrogen diffusion extracellular to periplasm
   Hydrogen [extracellular space] <=> Hydrogen [periplasm]

617. Hexadecanoate (n-C16:0) diffusion extracellular to periplasm
   Hexadecanoate (n-C16:0) [extracellular space] <=> Hexadecanoate (n-C16:0) [periplasm]

618. Hexadecanoate transport via proton symport, periplasmatic
   proton [periplasm] + Hexadecanoate (n-C16:0) [periplasm] => proton [cytosol] + Hexadecanoate (n-C16:0) [cytosol]

619. hexanesulfonate diffusion extracellular to periplasm
   hexanesulfonate [extracellular space] <=> hexanesulfonate [periplasm]

620. hexanesulfonate transport via ABC system, periplasmatic
   ATP [cytosol] + Water [cytosol] + hexanesulfonate [periplasm] => ADP [cytosol] + proton [cytosol] + hexanesulfonate [cytosol] + hydrogenphosphate [cytosol]

621. Mercury (Hg+2) ABC transporter, periplasmatic
   ATP [cytosol] + Water [cytosol] + Hg2+ [cytosol] => ADP [cytosol] + proton [cytosol] + Hg2+ [periplasm] + hydrogenphosphate [cytosol]

622. Hg2+ diffusion extracellular to periplasm
   Hg2+ [extracellular space] <=> Hg2+ [periplasm]

623. L-histidine diffusion extracellular to periplasm
   L-histidine [extracellular space] <=> L-histidine [periplasm]

624. Transport of L-Histidine by Y+ Transporter, periplasmatic
   L-histidine [cytosol] <=> L-histidine [periplasm]

625. L-histidine transport via ABC system, periplasmatic, EC 3.6.3.21
   ATP [cytosol] + Water [cytosol] + L-histidine [periplasm] => ADP [cytosol] + proton [cytosol] + L-histidine [cytosol] + hydrogenphosphate [cytosol]

626. L histidine transport in via proton symport, periplasmatic
   proton [periplasm] + L-histidine [periplasm] => proton [cytosol] + L-histidine [cytosol]

627. Hesperetin 3,7-Diglucuronide diffusion extracellular to periplasm
   Hesperetin 3,7-Diglucuronide [extracellular space] <=> Hesperetin 3,7-Diglucuronide [periplasm]

628. Glucuronate transport in via proton symport Hesperetin 3 7-Diglucuronide, periplasmatic
   proton [periplasm] + Hesperetin 3,7-Diglucuronide [periplasm] => proton [cytosol] + Hesperetin 3,7-Diglucuronide [cytosol]

629. Hesperetin 3-O-Glucuronide 7-Sulfate diffusion extracellular to periplasm
   Hesperetin 3-O-Glucuronide 7-Sulfate [extracellular space] <=> Hesperetin 3-O-Glucuronide 7-Sulfate [periplasm]

630. Glucuronate transport in via proton symport Hesperetin 3-O-Glucuronide 7-Sulfate, periplasmatic
   proton [periplasm] + Hesperetin 3-O-Glucuronide 7-Sulfate [periplasm] => proton [cytosol] + Hesperetin 3-O-Glucuronide 7-Sulfate [cytosol]

631. Hesperetin 3-O-Glucuronide (Aglycone Of Hesperidin) diffusion extracellular to periplasm
   Hesperetin 3-O-Glucuronide (Aglycone Of Hesperidin) [extracellular space] <=> Hesperetin 3-O-Glucuronide (Aglycone Of Hesperidin) [periplasm]

632. Glucuronate transport in via proton symport Hesperetin 3-O-Glucuronide (Aglycone Of Hesperidin), periplasmatic
   proton [periplasm] + Hesperetin 3-O-Glucuronide (Aglycone Of Hesperidin) [periplasm] => proton [cytosol] + Hesperetin 3-O-Glucuronide (Aglycone Of Hesperidin) [cytosol]

633. beta-glucuronidase reaction product export Hesperetin 3-O-Glucuronide (Aglycone Of Hesperidin), periplasmatic
   Hesperetin 3-O-Glucuronide (Aglycone Of Hesperidin) [cytosol] => Hesperetin 3-O-Glucuronide (Aglycone Of Hesperidin) [periplasm]

634. beta-glucuronidase reaction product export Hesperetin 3-O-Sulfate, periplasmatic
   Hesperetin 3-O-Sulfate [cytosol] => Hesperetin 3-O-Sulfate [periplasm]

635. Hesperetin 3-O-Sulfate diffusion extracellular to periplasm
   Hesperetin 3-O-Sulfate [extracellular space] <=> Hesperetin 3-O-Sulfate [periplasm]

636. Hesperetin 7-O-Glucuronide 3-Sulfate diffusion extracellular to periplasm
   Hesperetin 7-O-Glucuronide 3-Sulfate [extracellular space] <=> Hesperetin 7-O-Glucuronide 3-Sulfate [periplasm]

637. Glucuronate transport in via proton symport Hesperetin 7-O-Glucuronide 3-Sulfate, periplasmatic
   proton [periplasm] + Hesperetin 7-O-Glucuronide 3-Sulfate [periplasm] => proton [cytosol] + Hesperetin 7-O-Glucuronide 3-Sulfate [cytosol]

638. Hesperetin 7-O-Glucuronide (Aglycone Of Hesperidin) diffusion extracellular to periplasm
   Hesperetin 7-O-Glucuronide (Aglycone Of Hesperidin) [extracellular space] <=> Hesperetin 7-O-Glucuronide (Aglycone Of Hesperidin) [periplasm]

639. Glucuronate transport in via proton symport Hesperetin 7-O-Glucuronide (Aglycone Of Hesperidin), periplasmatic
   proton [periplasm] + Hesperetin 7-O-Glucuronide (Aglycone Of Hesperidin) [periplasm] => proton [cytosol] + Hesperetin 7-O-Glucuronide (Aglycone Of Hesperidin) [cytosol]

640. beta-glucuronidase reaction product export Hesperetin 7-O-Glucuronide (Aglycone Of Hesperidin), periplasmatic
   Hesperetin 7-O-Glucuronide (Aglycone Of Hesperidin) [cytosol] => Hesperetin 7-O-Glucuronide (Aglycone Of Hesperidin) [periplasm]

641. beta-glucuronidase reaction product export Hesperetin 7-O-Sulfate, periplasmatic
   Hesperetin 7-O-Sulfate [cytosol] => Hesperetin 7-O-Sulfate [periplasm]

642. Hesperetin 7-O-Sulfate diffusion extracellular to periplasm
   Hesperetin 7-O-Sulfate [extracellular space] <=> Hesperetin 7-O-Sulfate [periplasm]

643. beta-glucuronidase reaction product export Hesperetin, periplasmatic
   Hesperetin [cytosol] => Hesperetin [periplasm]

644. Hesperetin diffusion extracellular to periplasm
   Hesperetin [extracellular space] <=> Hesperetin [periplasm]

645. Hypoxanthine diffusion extracellular to periplasm
   Hypoxanthine [extracellular space] <=> Hypoxanthine [periplasm]

646. Hypoxanthine transport irreversible, periplasmatic
   Hypoxanthine [periplasm] => Hypoxanthine [cytosol]

647. proton diffusion extracellular to periplasm
   proton [extracellular space] <=> proton [periplasm]

648. ibuprofen acyl glucuronide diffusion extracellular to periplasm
   ibuprofen acyl glucuronide [extracellular space] <=> ibuprofen acyl glucuronide [periplasm]

649. Glucuronate transport in via proton symport ibuprofen acyl glucuronide, periplasmatic
   proton [periplasm] + ibuprofen acyl glucuronide [periplasm] => proton [cytosol] + ibuprofen acyl glucuronide [cytosol]

650. beta-glucuronidase reaction product export ibuprofen-S, periplasmatic
   ibuprofen-S [cytosol] => ibuprofen-S [periplasm]

651. ibuprofen-S diffusion extracellular to periplasm
   ibuprofen-S [extracellular space] <=> ibuprofen-S [periplasm]

652. L-Idonate diffusion extracellular to periplasm
   L-Idonate [extracellular space] <=> L-Idonate [periplasm]

653. L-idonate transport via proton symport, reversible, periplasmatic, EC 3.6.3
   proton [periplasm] + L-Idonate [periplasm] <=> proton [cytosol] + L-Idonate [cytosol]

654. L-isoleucine diffusion extracellular to periplasm
   L-isoleucine [extracellular space] <=> L-isoleucine [periplasm]

655. L-isoleucine transport via ABC system, periplasmatic
   ATP [cytosol] + Water [cytosol] + L-isoleucine [periplasm] => ADP [cytosol] + proton [cytosol] + L-isoleucine [cytosol] + hydrogenphosphate [cytosol]

656. L-isoleucine reversible transport via proton symport, periplasmatic
   proton [periplasm] + L-isoleucine [periplasm] <=> proton [cytosol] + L-isoleucine [cytosol]

657. Indomethacin Glucuronide diffusion extracellular to periplasm
   Indomethacin Glucuronide [extracellular space] <=> Indomethacin Glucuronide [periplasm]

658. Glucuronate transport in via proton symport Indomethacin Glucuronide, periplasmatic
   proton [periplasm] + Indomethacin Glucuronide [periplasm] => proton [cytosol] + Indomethacin Glucuronide [cytosol]

659. beta-glucuronidase reaction product export Indomethacin, periplasmatic
   Indomethacin [cytosol] => Indomethacin [periplasm]

660. Indomethacin diffusion extracellular to periplasm
   Indomethacin [extracellular space] <=> Indomethacin [periplasm]

661. indole-3-acetate diffusion extracellular to periplasm
   indole-3-acetate [extracellular space] <=> indole-3-acetate [periplasm]

662. Indole-3-acetate transport in via proton symport reversible, periplasmatic
   proton [periplasm] + indole-3-acetate [periplasm] <=> proton [cytosol] + indole-3-acetate [cytosol]

663. Indole diffusion extracellular to periplasm
   Indole [extracellular space] <=> Indole [periplasm]

664. Indole transport via proton symport, reversible, periplasmatic
   proton [periplasm] + Indole [periplasm] <=> proton [cytosol] + Indole [cytosol]

665. Inosine diffusion extracellular to periplasm
   Inosine [extracellular space] <=> Inosine [periplasm]

666. Inosine Transport in via Proton Symport, Reversible, periplasmatic
   proton [periplasm] + Inosine [periplasm] <=> proton [cytosol] + Inosine [cytosol]

667. Indanyl Glucuronide M1 diffusion extracellular to periplasm
   Indanyl Glucuronide M1 [extracellular space] <=> Indanyl Glucuronide M1 [periplasm]

668. Glucuronate transport in via proton symport Indanyl Glucuronide M1, periplasmatic
   proton [periplasm] + Indanyl Glucuronide M1 [periplasm] => proton [cytosol] + Indanyl Glucuronide M1 [cytosol]

669. beta-glucuronidase reaction product export Indinavir, periplasmatic
   Indinavir [cytosol] => Indinavir [periplasm]

670. Indinavir diffusion extracellular to periplasm
   Indinavir [extracellular space] <=> Indinavir [periplasm]

671. Isethionic acid diffusion extracellular to periplasm
   Isethionic acid [extracellular space] <=> Isethionic acid [periplasm]

672. isethionate transport via ABC system, periplasmatic
   ATP [cytosol] + Water [cytosol] + Isethionic acid [periplasm] => ADP [cytosol] + proton [cytosol] + Isethionic acid [cytosol] + hydrogenphosphate [cytosol]

673. Isoniazid diffusion extracellular to periplasm
   Isoniazid [extracellular space] <=> Isoniazid [periplasm]

674. Isoniazid permease, periplasmatic
   Isoniazid [periplasm] <=> Isoniazid [cytosol]

675. Isosorbide 5-Mononitrate 2-Beta-D-Glucuronide diffusion extracellular to periplasm
   Isosorbide 5-Mononitrate 2-Beta-D-Glucuronide [extracellular space] <=> Isosorbide 5-Mononitrate 2-Beta-D-Glucuronide [periplasm]

676. Glucuronate transport in via proton symport Isosorbide 5-Mononitrate 2-Beta-D-Glucuronide, periplasmatic
   proton [periplasm] + Isosorbide 5-Mononitrate 2-Beta-D-Glucuronide [periplasm] => proton [cytosol] + Isosorbide 5-Mononitrate 2-Beta-D-Glucuronide [cytosol]

677. beta-glucuronidase reaction product export Isosorbide 5-Mononitrate, periplasmatic
   Isosorbide 5-Mononitrate [cytosol] => Isosorbide 5-Mononitrate [periplasm]

678. Isosorbide 5-Mononitrate  diffusion extracellular to periplasm
   Isosorbide 5-Mononitrate [extracellular space] <=> Isosorbide 5-Mononitrate [periplasm]

679. Ketoprofen Glucuronide diffusion extracellular to periplasm
   Ketoprofen Glucuronide [extracellular space] <=> Ketoprofen Glucuronide [periplasm]

680. Glucuronate transport in via proton symport Ketoprofen Glucuronide, periplasmatic
   proton [periplasm] + Ketoprofen Glucuronide [periplasm] => proton [cytosol] + Ketoprofen Glucuronide [cytosol]